One subsystem of AGORA 1.03 Clostridium symbiosum ATCC 14940, a genome-scale metabolic model of Clostridium symbiosum ATCC 14940: 5 reactions.

1. Intracellular endofructanase
   Water + Levanbiose → 2 D-Fructose  (cytosol)

2. Extracellular levanase
   249 Water + Levan, 1000 fructose units → 250 Levantetraose  (extracellular space)

3. Extracellular levanase
   Water + Levantetraose → D-Fructose + Levantriose  (extracellular space)

4. Extracellular levanase
   Water + Levantriose → D-Fructose + Levanbiose  (extracellular space)

5. Extracellular levanase
   Water + Levanbiose → 2 D-Fructose  (extracellular space)

Subsystem: Plant polysaccharide degradation